# Cardiolipin Biosynthesis CL(18:2(9Z,12Z)/18:4(6Z,9Z,12Z,15Z)/18:2(9Z,12Z)/22:5(4Z,7Z,10Z,13Z,16Z)) (SMP0657751)

Organism: Rattus norvegicus
Category: Metabolite Pathway / Metabolic

## Summary
Cardiolipin (CL) is an important component of the inner mitochondrial membrane where it constitutes about 20% of the total lipid composition. It is essential for the optimal function of numerous enzymes that are involved in mitochondrial energy metabolism (Wikipedia). Cardiolipin biosynthesis occurs mainly in the mitochondria, but there also exists an alternative synthesis route for CDP-diacylglycerol that takes place in the endoplasmic reticulum. This second route may supplement this pathway. All membrane-localized enzymes are coloured dark green in the image. First, dihydroxyacetone phosphate (or glycerone phosphate) from glycolysis is used by the cytosolic enzyme glycerol-3-phosphate dehydrogenase [NAD(+)] to synthesize sn-glycerol 3-phosphate. Second, the mitochondrial outer membrane enzyme glycerol-3-phosphate acyltransferase esterifies an acyl-group to the sn-1 position of sn-glycerol 3-phosphate to form 1-acyl-sn-glycerol 3-phosphate (lysophosphatidic acid or LPA). Third, the enzyme 1-acyl-sn-glycerol-3-phosphate acyltransferase converts LPA into phosphatidic acid (PA or 1,2-diacyl-sn-glycerol 3-phosphate) by esterifying an acyl-group to the sn-2 position of the glycerol backbone. PA is then transferred to the inner mitochondrial membrane to continue cardiolipin synthesis. Fourth, magnesium-dependent phosphatidate cytidylyltransferase catalyzes the conversion of PA into CDP-diacylglycerol. Fifth, CDP-diacylglycerol--glycerol-3-phosphate 3-phosphatidyltransferase synthesizes phosphatidylglycerophosphate (PGP). Sixth, phosphatidylglycerophosphatase and protein-tyrosine phosphatase dephosphorylates PGP to form phosphatidylglycerol (PG). Last, cardiolipin synthase catalyzes the synthesis of cardiolipin by transferring a phosphatidyl group from a second CDP-diacylglycerol to PG. It requires a divalent metal cation cofactor.

## References
PMID 15057822, PMID 22673903, PMID 15489334, PMID 15632090